One subsystem of Lactobacillus kullabergensis strain Biut2 (Tjmoutinho/Lactobacillus), a genome-scale metabolic model of Lactobacillus kullabergensis: 10 reactions and 6 genes.
The model file names no subsystems; reactions are grouped by the subsystem or pathway that their identifiers have in BiGG, VMH, KEGG or MetaCyc, so a group may be only a fragment of its pathway.

reaction | equation | compartment | EC | gene rule | PMID
Creatinine iminohydrolase | H2O + H+ + Creatinine <=> NH3 + N-Methylhydantoin | cytosol | 3.5.4.1, 3.5.4.21 | 1218493_._3_._peg_._285 | -
L-ornithine carboxy-lyase (putrescine-forming) | Ornithine + H+ => CO2 + Putrescine | cytosol | 4.1.1.17 | 1218493_._3_._peg_._1930 | -
1-Pyrroline-4-hydroxy-2-carboxylate aminohydrolase (decyclizing) | NH3 + 2,5-Dioxopentanoate => H2O + H+ + 1-Pyrroline-4-hydroxy-2-carboxylate | cytosol | 3.5.4.22 | 1218493_._3_._peg_._283 | -
L-glutamate 5-semialdehyde dehydratase (spontaneous) | L-Glutamate5-semialdehyde => H2O + H+ + 1-Pyrroline-5-carboxylate | cytosol | - | - | -
L-Proline:NADP+ 5-oxidoreductase | NADP + L-Proline <=> NADPH + 2 H+ + 1-Pyrroline-5-carboxylate | cytosol | 1.5.1.2 | 1218493_._3_._peg_._100 | -
L-Proline:NAD+ 5-oxidoreductase | NAD + L-Proline <=> NADH + 2 H+ + 1-Pyrroline-5-carboxylate | cytosol | 1.5.1.2 | 1218493_._3_._peg_._100 | -
gamma-glutamyl-gamma aminobutyric acid dehydrogenase | H2O + NADP + gamma-glutamyl-gamma-butyraldehyde => NADPH + 2 H+ + gamma-Glutamyl-GABA | cytosol | 1.2.1.- | 1218493_._3_._peg_._1924 | -
L-ornithine ammonia-lyase (cyclizing; L-proline-forming) | Ornithine <=> NH3 + L-Proline | cytosol | 4.3.1.12 | 1218493_._3_._peg_._244 | -
4-aminobutanal:NAD+ 1-oxidoreductase | H2O + NAD + 4-Aminobutanal => NADH + 2 H+ + GABA | cytosol | 1.2.1.-, 1.2.1.19, 1.2.1.3 | 1218493_._3_._peg_._1924 | -
rxn05126 | H2O + NAD + gamma-glutamyl-gamma-butyraldehyde => NADH + 2 H+ + gamma-Glutamyl-GABA | cytosol | 1.2.1.- | 1218493_._3_._peg_._1924 | -

Subsystem: Arginine and proline metabolism